Biosynthesis of vancomycin group antibiotics - Sulfitobacter sp. D7
KEGG pathway suld01055
Organism: Sulfitobacter sp. D7 (Prokaryotes > Bacteria > Alphaproteobacteria > Sulfitobacter)
Projected from a reference pathway through KEGG orthologs, so not all of it need apply to this organism.
Class: Metabolism > Metabolism of terpenoids and polyketides

Reactions
  dTDP-glucose => dTDP-4-oxo-6-deoxy-D-glucose. dTDP-glucose <=> dTDP-4-oxo-6-deoxy-D-glucose + H2O (R06513, EC 4.2.1.46). Catalysed by dTDP-glucose 4,6-dehydratase: B5M07_18875.
  (S)-4-Hydroxymandelate => 4-Hydroxyphenylglyoxylate. (S)-4-Hydroxymandelate + Oxygen <=> 4-Hydroxyphenylglyoxylate + Hydrogen peroxide (R06633, EC 1.1.3.46). Catalysed by 4-hydroxymandelate oxidase: B5M07_08410.
